2576376.3 (emmamglass/Bacterial_Pathogens_GENRE_Database): Reactions with no subsystem
Organism: Streptococcus sp. 1643
125 reactions and 129 genes.
The model names genes by KEGG entries, such as phh:AFB00_26510. These are probably homologs, not this organism's own genes.

1. (Deoxyribonucleotide)n:5'-phospho-(deoxyribonucleotide)m ligase (AMP-forming) (rxn15042_c), EC 6.5.1.1
   DNA 5'-phosphate + ATP <=> AMP + DNA + PPi  (cytosol)
   Genes: phh:AFB00_26510 or mgos:DIU38_006105

2. (Deoxyribonucleotide)n:5'-phospho-(deoxyribonucleotide)m ligase (AMP-forming, NMN-forming) (rxn15043_c), EC 6.5.1.2
   NAD + DNA 5'-phosphate <=> AMP + Nicotinamide ribonucleotide + DNA  (cytosol)
   Genes: stv:V470_04420 or rum:CK1_05510

3. Glucose 6-Phosphate Dehydrogenase (G6P-A) (rxn35355_c), EC 1.1.1.49
   6-O-phosphonato-alpha-D-glucopyranose + NADP <=> NADPH + H+ + 6-phospho-D-glucono-1-5-lactone  (cytosol)
   Genes: sor:SOR_0913

4. ATP:adenylylsulfate 3'-phosphotransferase (rxn03372_c), EC 2.7.1.25
   Adenylylselenate + ATP <=> 3'-Phosphoadenylylselenate + ADP + H+  (cytosol)
   Genes: bob:GN304_01215 or bvl:BF3285c1_0489 or cfm:BJL90_12025 or rpe:RPE_1761 or fer:FNB15_04195 or gur:Gura_3828

5. Atp:L-Selenomethione S-Adenosyltransferase (rxn03264_c), EC 2.5.1.6
   Selenomethionine + H2O + ATP <=> Se-Adenosylselenomethionine + Phosphate + PPi + H+  (cytosol)
   Genes: stv:V470_06600 or spei:EHW89_05725

6. glutathione-disulfide reductase (rxn34789_c), EC 1.8.1.7
   NADH + H+ + Oxidized glutathione <=> NAD + 2 GSH  (cytosol)
   Genes: strn:SNAG_0831 or llm:llmg_2331

7. 2-(S-Glutathionyl)acetyl chloride:glutathione R-transferase (rxn04897_c), EC 2.5.1.18
   GSH + 2-(S-Glutathionyl)acetyl chloride <=> 2-(S-Glutathionyl)acetyl glutathione  (cytosol)

8. CTP,CTP,ATP:tRNA cytidylyl,cytidylyl,adenylyltransferase (rxn16219_c), EC 2.7.7.72
   tRNA precursor + 2 CTP + ATP <=> tRNA with a 3' CCA end + 3 PPi  (cytosol)
   Genes: cni:Calni_0967 or bbev:BBEV_1179 or strn:SNAG_0602

9. ATP:tRNA adenylyltransferase (rxn16223_c), EC 2.7.7.72
   tRNA with a 3' CC + ATP <=> PPi + H+ + tRNA with a 3' CCA end  (cytosol)
   Genes: cni:Calni_0967 or bbev:BBEV_1179 or strn:SNAG_0602

10. CTP:tRNA cytidylyltransferase (rxn16220_c), EC 2.7.7.72
   CTP + tRNA precursor <=> tRNA with a 3' cytidine + PPi  (cytosol)
   Genes: cni:Calni_0967 or bbev:BBEV_1179 or strn:SNAG_0602

11. CTP:tRNA cytidylyltransferase (rxn16221_c), EC 2.7.7.72
   CTP + tRNA with a 3' cytidine <=> tRNA with a 3' CC + PPi + H+  (cytosol)
   Genes: cni:Calni_0967 or bbev:BBEV_1179 or strn:SNAG_0602

12. Atp R Mevalonate 5 Phosphotransferase (rxn31430_c)
   2 Mevalonic acid + 9 ATP => 9 5-phosphomevalonate + 9 ADP + 11 H+  (cytosol)
   Genes: stv:V470_07990

13. Os03g0599800 protein (rxn21936_c), EC 5.4.99.30
   UDP-L-arabinofuranose <=> UDP-L-arabinose  (cytosol)
   Genes: stv:V470_08065

14. ATP:N-acetyl-D-glucosamine 1-phosphotransferase (rxn15882_c), EC 2.7.1.162
   N-Acetyl-beta-D-glucosamine + ATP <=> 2-acetamido-2-deoxy-1-O-phosphonato-alpha-D-glucopyranose + ADP + H+  (cytosol)
   Genes: cgrn:4412665_01849 or sgn:SGRA_0649

15. 6-Phospho-Beta-D-Glucosyl-(1->4)-D-Glucose 6-Phosphoglucohydrolase (rxn15078_c), EC 3.2.1.86
   cellobiose 6-phoshate + H2O <=> beta-D-Glucose + beta-D-Glucose 6-phosphate  (cytosol)
   Genes: scp:HMPREF0833_10339 or stv:V470_08735

16. 3'(2'),5'-BISPHOSPHATE-NUCLEOTIDASE-RXN (rxn32810_c), EC 3.1.3.7
   Adenosine 3-5-bisphosphate + H2O => Phosphate + AMP  (cytosol)
   Genes: dat:HRM2_10850 or sor:SOR_1280 or roc:HF520_08895 or pdh:B9T62_09705

17. [enzyme]-S-sulfanylcysteine:tRNA-uridine sulfurtransferase(ATP-hydrolysing) (rxn14132_c), EC 2.8.1.4
   tRNA uridine + C15812 + ATP <=> C15811 + tRNA containing s2U + PPi + AMP  (cytosol)
   Genes: sor:SOR_1848

18. tRNA uridine 5-carboxymethylaminomethyl modification (rxn14208_c)
   5-Formyltetrahydrofolate + AH2 + tRNA containing s2U + Glycine <=> A + tRNA containing cnm5s2U + H2O + Tetrahydrofolate  (cytosol)
   Genes: bbay:A4V04_10485 or mgz:GCW_03610 or tav:G4V39_07830 or lsl:LSL_0123 or stv:V470_04910 or toh:BCB71_09540 or mgry:MSR1_30490 or sgw:D7D53_09595

19. O3-Acetyl-L-serine acetate-lyase (adding hydrogen sulfide) (rxn33241_c), EC 2.5.1.47, 2.5.1.49
   H2S2O3 + O-Acetyl-L-serine + trdrd <=> Sulfite + Acetate + H+ + L-Cysteine + trdox  (cytosol)
   Genes: stv:V470_03900 or aqt:FN924_14105 or stv:V470_09685

20. Threonine dehydrogenase (rxn13143_c)
   H2O + NAD + L-Threonine <=> NADH + Acetate + Glycine + 2 H+  (cytosol)

21. Protein Synthesis C (rxn31601_c)
   1.527 L-Glutamate + 0.044 Glycine + 1.153 L-Alanine + 5.7e-05 L-Lysine + 0.414 L-Aspartate + 0.096 L-Arginine + 0.612 L-Serine + 0.123 L-Methionine + 0.004 L-Tryptophan + 0.313 L-Phenylalanine + 0.244 L-Tyrosine + 1.509 L-Leucine + 0.091 L-Histidine + 0.762 L-Proline + 0.249 L-Valine + 0.175 L-Threonine + 0.464 L-Isoleucine + 0.031 L-Cystine <=> Protein  (cytosol)

22. rxn05787 (rxn05787_c)
   Protein <=> L-Glutamyl-tRNA-Glu  (cytosol)

23. L Glutamate Trna Glu Ligase Amp Forming (rxn31475_c)
   33 ATP + 26 L-Glutamate + 12 tRNA-Glu <=> 22 PPi + 43 AMP + 39 H+ + 6 L-Glutamyl-tRNA-Glu  (cytosol)

24. Glutamyl-tRNA synthetase, mitochondrial (rxn13032_c)
   ATP + L-Glutamate <=> PPi + AMP + L-Glutamyl-tRNA-Glu  (cytosol)

25. Protein synthesis (B. subtilis) (rxn05296_c)
   0.4928 L-Glutamate + 0.7723 Glycine + 0.5051 L-Alanine + 0.6114 L-Lysine + 0.2801 L-Aspartate + 0.3653 L-Arginine + 0.4928 L-Glutamine + 0.4091 L-Serine + 0.2145 L-Methionine + 0.1028 L-Tryptophan + 0.3329 L-Phenylalanine + 0.2097 L-Tyrosine + 0.1073 L-Cysteine + 0.6555 L-Leucine + 0.1546 L-Histidine + 0.3041 L-Proline + 0.2801 L-Asparagine + 0.5807 L-Valine + 0.3526 L-Threonine + 0.5107 L-Isoleucine <=> Protein  (cytosol)

26. Protein biosynthesis (protein_rxn)
   0.5 L-Alanine + 0.25 L-Arginine + 0.5 L-Asparagine + 0.5 L-Aspartate + 0.05 L-Cysteine + 0.25 L-Glutamine + 0.5 L-Glutamate + 0.5 Glycine + 0.05 L-Histidine + 0.5 L-Isoleucine + 0.5 L-Leucine + 0.5 L-Lysine + 0.25 L-Methionine + 0.5 L-Phenylalanine + 0.25 L-Proline + 0.5 L-Serine + 0.5 L-Threonine + 0.05 L-Tryptophan + 0.25 L-Tyrosine + 0.5 L-Valine + H2O + 20 ATP => Protein biosynthesis + 20 ADP + 20 Phosphate  (cytosol)

27. Biomass Reaction (biomass_GmPos)
   0.4 Protein biosynthesis + 0.15 RNA transcription + 0.05 DNA replication + 0.05 Lipid + 0.2 Cell Wall polymer + 0.2 Cofactor Pool + 20 H2O + 20 ATP => Biomass + 20 ADP + 20 Phosphate  (cytosol)

28. Hydrogen Sulfide Nadp Oxidoreductase (rxn31408_c)
   3 H2O + NADP + H2S <=> NADPH + 5 H+ + Sulfite  (cytosol)
   Genes: papi:SG18_22490 or rpc:RPC_0660

29. O-Succinylhomoserine (Thiol)-Lyase (rxn32907_c), EC 2.5.1.48
   L-Cysteine + O-Succinyl-L-homoserine => Cystathionine + Succinate + H+  (cytosol)
   Genes: stv:V470_03010

30. O4 Succinyl L Homoserine Hydrogen Sulfide S 3 Amino 3 Carboxypropyl Transferase; O Succinyl L Homoserine Succinate Lyase Adding Hydrogen Sulfide (rxn39103_c)
   Thioether + O-Succinyl-L-homoserine <=> Succinate + Homocysteine  (cytosol)
   Genes: stv:V470_03010

31. rxn11118 (rxn11118_c)
   2 L-Cysteine => 2 H+ + L-Cystine  (cytosol)

32. NADPH:CoA-glutathione oxidoreductase (rxn00087_c), EC 1.8.1.10
   2 L-Cysteine + NADP <=> L-Cystine + NADPH + H+  (cytosol)

33. biotin synthase (ala-L producing) (rxn10089_c)
   L-Cysteine + Dethiobiotin => L-Alanine + 2 H+ + BIOT  (cytosol)

34. N-Acetylmuramoyl-Ala amidohydrolase (rxn02875_c), EC 3.5.1.28
   N-Acetylmuramoyl-Ala + H2O <=> N-Acetyl-D-muramoate + L-Alanine  (cytosol)
   Genes: cbut:ATN24_10650 or aoe:Clos_2439 or std:SPPN_09835 or thl:TEH_17920 or dpm:FNV33_04275 or stc:str2006 or ssuy:YB51_3435 or bcy:Bcer98_3449 or aur:HMPREF9243_1865

35. Cofactor Pool (cofactor_rxn)
   0.005 BIOT + 0.005 PAN + 0.005 Pyridoxol + 0.005 Folate + 0.005 Nicotinamide + 0.005 ABEE + 0.005 Riboflavin + 0.005 Thiamin + 0.005 Co2+ + 0.005 Mn2+ + 0.005 Mg + 0.005 Na+ + 0.005 Ca2+ + 0.005 Fe2+ + 0.005 K+ + 0.005 Cl- + 0.005 Acetyl-CoA + 0.0005 CoA + 0.0005 FAD + 0.005 NAD + 0.005 NADH + 0.005 NADP + 0.005 NADPH + 0.005 ATP + 0.005 ADP + 0.5 Phosphate + 0.005 PPi + 0.005 GTP + 0.005 GDP => Cofactor Pool  (cytosol)

36. Purine-Nucleoside:Phosphate Ribosyltransferase (rxn01684_c), EC 2.4.2.1
   Purine + Ribose 1-phosphate => Nebularine + Phosphate  (cytosol)
   Genes: ssa:SSA_2046 or sor:SOR_1184 or strn:SNAG_1187

37. tRNA-guanine:queuine tRNA-ribosyltransferase (rxn06485_c), EC 2.4.2.29
   Base Q + tRNA guanine <=> tRNA queuine + Guanine  (cytosol)
   Genes: psf:PSE_3210 or spv:SPH_2213

38. Acetaldehyde oxime hydro-lyase (rxn02030_c), EC 4.99.1.5
   Aldoxime <=> R-CN + H2O  (cytosol)
   Genes: noh:G5V57_16060

39. Pled (rxn26310_c), EC 2.7.7.65
   2 GTP <=> cdiGMP + 2 PPi + 2 H+  (cytosol)
   Genes: nam:NAMH_1049 or asoc:CB4_03438 or tjr:TherJR_1765 or afl:Aflv_1936 or csq:CSCA_1240 or sphn:BV902_20090 or mev:Metev_1159 or mac:MA_2445 or pek:FFJ24_001360

40. Udp-Glucose:1,2-Diacyl-3-O-(Alpha-D-Glucopyranosyl)-Sn-Glycerol (1->2) Glucosyltransferase (rxn06869_c), EC 2.4.1.208
   1,2-Diacyl-3-O-(alpha-D-glucopyranosyl)-sn-glycerol + UDP-glucose <=> Glcalpha1->2Glcalpha1->3acyl2Gro + UDP  (cytosol)
   Genes: efu:HMPREF0351_10963

41. (S)-2-Acetolactate pyruvate-lyase (carboxylating) (rxn34626_c), EC 2.2.1.6
   Pyruvate + 2-Hydroxyethyl-ThPP <=> (2S)-2-hydroxy-2-methyl-3-oxobutanoate + TPP  (cytosol)
   Genes: sor:SOR_1679 or sor:SOR_1680

42. (S)-2-Aceto-2-hydroxybutanoate pyruvate-lyase (carboxylating) (rxn31792_c), EC 2.2.1.6
   2-Oxobutyrate + 2-Hydroxyethyl-ThPP <=> 2-Aceto-2-hydroxybutanoate + TPP  (cytosol)
   Genes: sor:SOR_1679 or sor:SOR_1680

43. 2-Acetolactate pyruvate-lyase (carboxylating) (rxn33391_c), EC 2.2.1.6
   Pyruvate + 2-Hydroxyethyl-ThPP <=> TPP + ALCTT  (cytosol)
   Genes: sor:SOR_1679 or sor:SOR_1680

44. L-serine:tRNASec ligase (AMP-forming) (rxn31730_c), EC 6.1.1.11
   tRNA(Sec) + ATP + L-Serine <=> L-Seryl-tRNA(Sec) + 2 ADP + PPi + AMP  (cytosol)
   Genes: stv:V470_07895

45. UDP-glucose:ditrans,octacis-undecaprenyl-phosphate glucose phosphotransferase (rxn16485_c), EC 2.7.8.31
   (2Z,6Z,10Z,14Z,18Z,22Z,26Z,30Z,34E,38E)-3,7,11,15,19,23,27,31,35,39,43-undecamethyltetratetraconta-2,6,10,14,18,22,26,30,34,38,42-undecaen-1-yl phosphate + UDP-glucose <=> alpha-D-Glucopyranosyl-diphospho-ditrans,octacis-undecaprenol + UMP  (cytosol)
   Genes: pbor:BSF38_00473 or bbt:BBta_1068

46. Minor Teichoic Acid Synthesis (N=30) (rxn05263_c)
   30 UDP-N-acetyl-D-galactosamine + 30 H2O + 30 UDP-glucose <=> tcam + 30 UDP + 60 H+ + 30 UMP  (cytosol)

47. TECA4S (rxn10197_c)
   H2O + 30 UDP-glucose + 30 UDP-N-acetyl-D-galactosamine <=> 30 UDP + 30 H+ + 30 UMP + tcam  (cytosol)

48. Cyanoglycoside glucohydrolase (rxn32425_c), EC 3.2.1.21
   Cyanoglycoside + H2O <=> Cyanohydrin + D-Glucose  (cytosol)
   Genes: now:GBF35_11770 or noa:BKM31_32915

49. B-Galactosidase (rxn29965_c), EC 3.2.1.108, 3.2.1.23
   D-Glucose + Galactose => LACT + H2O  (cytosol)
   Genes: sgo:SGO_1486 or sor:SOR_0699 or alus:STSP2_02529 or stv:V470_03170

50. Acylphosphatase (rxn34191_c), EC 3.6.1.7
   H2O + 1,3-Bisphospho-D-glycerate => Phosphate + H+ + 3-Phosphoglycerate  (cytosol)
   Genes: strn:SNAG_0321

51. Fructokinase (rxn33497_c), EC 2.7.1.1, 2.7.1.4
   ATP + D-Fructose <=> ADP + H+ + D-fructose-6-phosphate  (cytosol)
   Genes: stv:V470_07495

52. Starch Synthase (rxn31314_c), EC 2.4.1.21
   ADPglucose <=> ADP + Amylose  (cytosol)
   Genes: stv:V470_04455 or mhz:Metho_1483

53. 1,4-alpha-glucan branching enzyme / starch branching enzyme class II (SBE2-1) (rxn31229_c), EC 2.4.1.18
   2 Amylose <=> Starch  (cytosol)
   Genes: sor:SOR_0961 or far:ABE41_012865

54. [matodextrin has been excluded, C unbalanced]beta-amylase (BMY1) / 1,4-alpha-D-glucan maltohydrolase (rxn34305_c), EC 3.2.1.2
   Starch + H2O <=> Maltose  (cytosol)
   Genes: stv:V470_03400 or sgo:SGO_1351 or sor:SOR_1023

55. Alpha-Amylase, Amy3, Putative / 1,4-Alpha-D-Glucan Glucanohydrolase, Putative (rxn31228_c), EC 3.2.1.1
   Starch <=> Dextrin  (cytosol)
   Genes: stv:V470_03400

56. Isomaltase (rxn34303_c), EC 3.2.1.10
   2 H2O + Dextrin <=> 2 ALPHA-D-GLUCOSE  (cytosol)
   Genes: tur:AT726_07565

57. R06199 (rxn15596_c), EC 3.2.1.10, 3.2.1.3
   H2O + Dextrin <=> ALPHA-D-GLUCOSE  (cytosol)
   Genes: tur:AT726_07565

58. ADP Glucose Pyrophosphorylase (rxn33894_c), EC 2.7.7.27
   50 ATP + 50 Glucose-1-phosphate <=> 50 ADP + 50 PPi + Starch  (cytosol)

59. acyl-ACP:sn-glycerol-3-phosphate 1-O-acyltransferase (rxn14401_c), EC 2.3.1.15
   Glycerol-3-phosphate + Acyl-[acyl-carrier protein] <=> 1-Acyl-sn-glycerol 3-phosphate + ACP  (cytosol)
   Genes: stv:V470_00180 or sor:SOR_0818

60. acyl-ACP:1-acyl-sn-glycerol-3-phosphate 2-O-acyltransferase (rxn14402_c), EC 2.3.1.51
   Acyl-[acyl-carrier protein] + 1-Acyl-sn-glycerol 3-phosphate <=> 1,2-diacyl-sn-glycerol 3-phosphate + ACP  (cytosol)
   Genes: stv:V470_02720

61. glycoprotein-phosphatidylinositol phosphatidohydrolase (rxn07123_c), EC 3.1.4.50
   H2O <=> 1,2-diacyl-sn-glycerol 3-phosphate  (cytosol)

62. Phosphatidic acid synthase (Ecoli) (rxn10109_c)
   Octadecenoyl-ACP + 0.1 Tetradecenoyl-ACP + Glycerol-3-phosphate + 0.04 Myristoyl-ACP + 0.14 Hexadecenoyl-ACP + 0.72 Palmitoyl-ACP <=> 1,2-diacyl-sn-glycerol 3-phosphate + 2 ACP  (cytosol)

63. 1-tetradecanoyl-sn-glycerol 3-phosphate O-acyltransferase (n-C14:0) (rxn08084_c), EC 2.3.1.51
   1-tetradecanoyl-sn-glycerol 3-phosphate + H+ + Myristoyl-ACP <=> 1,2-ditetradecanoyl-sn-glycerol 3-phosphate + ACP  (cytosol)

64. rxn45246_c
   6 NADPH + 9 H+ + strcoa + 3 D-methylmalonyl-CoA + ACP <=> 3 H2O + 6 NADP + 4 CoA + 3 CO2  (cytosol)

65. glycerol-3-phosphate acyltransferase (C14:0) (rxn08547_c), EC 2.3.1.15
   Glycerol-3-phosphate + Myristoyl-ACP <=> ACP + 1-tetradecanoyl-sn-glycerol 3-phosphate  (cytosol)

66. Butyryl [Acyl Carrier Protein] Malonyl [Acyl Carrier Protein] C Acyltransferase Decarboxylating (rxn31460_c)
   18 H+ + 15 Butyryl-ACP + 4 Malonyl-acyl-carrierprotein- <=> 4 CO2 + 4 3-Oxohexanoyl-[acp] + 15 ACP  (cytosol)

67. Fatty acid biosynthesis (n-C16:1) (rxn10103_c)
   13 NADPH + 12 H+ + Acetoacetyl-ACP + 6 Malonyl-acyl-carrierprotein- <=> Hexadecenoyl-ACP + 7 H2O + 13 NADP + 6 CO2 + 6 ACP  (cytosol)

68. rxn11310 (rxn11310_c)
   15 NADPH + 15 H+ + 8 Malonyl-acyl-carrierprotein- + Acyl-[acyl-carrier protein] <=> 8 H2O + 15 NADP + 8 CO2 + 8 ACP + Octadecenoyl-ACP  (cytosol)

69. Fatty acid biosynthesis (n-C14:1) (rxn10102_c)
   11 NADPH + 10 H+ + Acetoacetyl-ACP + 5 Malonyl-acyl-carrierprotein- <=> 6 H2O + 11 NADP + 5 CO2 + 5 ACP + Tetradecenoyl-ACP  (cytosol)

70. diacylglycerol kinase (n-C14:0) (rxn08295_c), EC 2.7.1.107
   1,2-Diacyl-sn-glycerol ditetradecanoyl + ATP <=> ADP + 1,2-ditetradecanoyl-sn-glycerol 3-phosphate  (cytosol)

71. CDP-Diacylglycerol pyrophostatase (n-C14:0) (rxn08200_c), EC 3.6.1.26
   CDP-1,2-ditetradecanoylglycerol + H2O <=> CMP + H+ + 1,2-ditetradecanoyl-sn-glycerol 3-phosphate  (cytosol)

72. Reduced-Riboflavin:Nad+ Oxidoreductase (rxn08521_c), EC 1.5.1.30, 1.5.1.41
   NADH + 2 H+ + Riboflavin <=> Reduced riboflavin + NAD  (cytosol)
   Genes: lpw:LpgJCM5343_16820 or ldb:Ldb2060 or lga:LGAS_1750

73. Fadh2:Nad+ Oxidoreductase (rxn08458_c), EC 1.5.1.37
   NADH + FAD + H+ <=> FADH2 + NAD  (cytosol)
   Genes: lpw:LpgJCM5343_16820 or ldb:Ldb2060 or lga:LGAS_1750

74. rxn03282 (rxn03282_c), EC 1.1.1.1
   5beta-Cholestane-3alpha,7alpha,26-triol + NAD <=> 3alpha,7alpha-Dihydroxy-5beta-cholestan-26-al + NADH + H+  (cytosol)
   Genes: ene:ENT_01630

75. Dolichyl-Diphosphooligosaccharide:Protein-L-Asparagine Oligopolysaccharidotransferase (rxn06620_c), EC 2.4.1.119, 2.4.99.18
   Protein asparagine + Oligosaccharide-PP-Dol <=> Glycoprotein with the oligosaccharide chain attached by N-glycosyl linkage to protein L-asparagine + Dolichyl diphosphate  (cytosol)
   Genes: nga:Ngar_c06000

76. L-lysine:[tRNA(Ile2)]-cytidine34 ligase (AMP-forming) (rxn16439_c), EC 6.3.4.19
   [tRNA(Ile2)]-cytidine34 + ATP + L-Lysine <=> [tRNA(Ile2)]-lysidine34 + H2O + PPi + AMP  (cytosol)
   Genes: strn:SNAG_0011

77. Cellulose Synthase (Udp-Forming) (rxn31840_c), EC 2.4.1.12
   UDP-glucose <=> UDP + Cellulose  (cytosol)
   Genes: nmv:NITMOv2_1003

78. R06200 (rxn15597_c), EC 3.2.1.4, 3.2.1.91
   2 Cellulose + H2O <=> CELB  (cytosol)
   Genes: kcr:Kcr_1605

79. Dihydrolipoamide Dehydrogenase (rxn38078_c), EC 1.8.1.4
   NAD + Dihydrolipoamide <=> NADH + H+ + Lipoamide  (cytosol)
   Genes: sor:SOR_0990

80. PYRUVATEDECARB-RXN (rxn38276_c), EC 1.2.4.1
   Lipoamide + Pyruvate + H+ => S-Acetyldihydrolipoamide + CO2  (cytosol)
   Genes: sgo:SGO_1132 or sor:SOR_0987

81. 3-Methyl-2-Oxobutanoate:Lipoamide Oxidoreductase(Decarboxylating And Acceptor-2-Methylpropanoylating) (rxn30541_c), EC 1.2.4.4
   H+ + 3-Methyl-2-oxobutanoate + Lipoamide => S-(2-Methylpropionyl)-dihydrolipoamide + CO2  (cytosol)
   Genes: ara:Arad_3395

82. 2-oxoisovalerate dehydrogenase, putative / 3-methyl-2-oxobutanoate dehydrogenase, putative / branched-chain alpha-keto acid dehydrogenase E1 alpha subunit, putative (rxn31250_c), EC 1.2.4.4
   2-Oxo-3-methylvalerate + H+ + Lipoamide <=> S-(2-Methylbutanoyl)-dihydrolipoamide + CO2  (cytosol)
   Genes: ara:Arad_3395

83. 4-Methyl-2-Oxopentanoate:[Dihydrolipoyllysine-Residue (2-Methylpropanoyl)Transferase] Lipoyllysine 2-Oxidoreductase (Decarboxylating, Acceptor-2-Methylpropanoylating) (rxn06031_c), EC 1.2.4.4
   4MOP + Lipoamide <=> S-(3-Methylbutanoyl)-dihydrolipoamide-E + CO2  (cytosol)
   Genes: ara:Arad_3395

84. 2-dehydro-L-idonate:NADP+ 5-oxidoreductase (rxn15833_c), EC 1.1.1.274
   2-Dehydro-D-galactonate + NADP <=> 2,5-diketo-D-gluconate + NADPH + H+  (cytosol)
   Genes: sqz:FQU76_28670

85. Monocarboxylic acid amide amidohydrolase (rxn06522_c), EC 3.5.1.4
   Monocarboxylic acid amide + H2O <=> Carboxylic acid + NH3  (cytosol)
   Genes: fbt:D770_25305 or lagg:B0E33_10030 or vei:Veis_0353

86. 4-(phosphonooxy)threonine:NAD oxidoreductase (rxn11663_c), EC 1.1.1.262
   NAD + 4-(Phosphonooxy)-threonine => NADH + CO2 + 3-Amino-2-oxopropyl phosphate  (cytosol)
   Genes: rhj:HZY79_12550

87. NADH:(quinone-acceptor) oxidoreductase (rxn06429_c), EC 1.6.5.2
   Vitamin K + NADH + H+ <=> Reduced Vitamin K + NAD  (cytosol)
   Genes: stv:V470_04215

88. dTDPglucose 4-epimerase (rxn32605_c), EC 5.1.3.2
   dTDPglucose <=> dTDP-galactose  (cytosol)
   Genes: sor:SOR_0606

89. Teichoic acid biosynthesis (teichoicacid_rxn)
   N-Acetyl-beta-D-mannosaminyl-1,4-N-acetyl-D- glucosaminyldiphosphoundecaprenol + CDPglycerol => Teichoic acid + CMP  (cytosol)

90. Gram positive cell wall biosynthesis (GmPos_cellwall)
   1.5 generic peptidoglycan (mass) + 0.05 Teichoic acid => Cell Wall polymer  (cytosol)

91. stearoyl-1-acylglycerol-3-phosphate O-acyltransferase (rxn10213_c), EC 2.3.1.51
   strcoa + 1-octadecanoyl-sn-glycerol 3-phosphate + H+ <=> 1,2-dioctadecanoyl-sn-glycerol 3-phosphate + CoA  (cytosol)

92. cardiolipin hydrolase (periplasm, n-C18:0) (rxn08224_c)
   cardiolipin tetraoctadecanoyl + H2O <=> 1,2-dioctadecanoyl-sn-glycerol 3-phosphate + Phosphatidylglycerol dioctadecanoyl  (cytosol)

93. Lipid composition (lipid_rxn)
   0.005 Phosphatidylglycerol dioctadecanoyl + 0.005 Diglucosyl-1,2 dipalmitoylglycerol + 0.005 Phosphatidylglycerophosphate ditetradecanoyl + 0.005 Phosphatidylglycerophosphate dihexadecanoyl + 0.005 Diglucosyl-1,2 dimyristoylglycerol + 0.005 Monoglucosyl-1,2 dipalmitoylglycerol + 0.005 Monoglucosyl-1,2 dimyristoylglycerol => Lipid  (cytosol)

94. cardiolipin synthase (periplasmic, n-C18:0) (rxn08231_c)
   2 Phosphatidylglycerol dioctadecanoyl <=> Glycerol + cardiolipin tetraoctadecanoyl  (cytosol)

95. Phosphatidylglycerol synthase (n-C16:0) (rxn09111_c), EC 2.7.8.5
   CDP-1,2-dihexadecanoylglycerol + Glycerol-3-phosphate <=> Phosphatidylglycerophosphate dihexadecanoyl + CMP  (cytosol)

96. JM_Cre_737 (rxn34160_c)
   <=> ATP + ADP  (cytosol)

97. Ferrochelatase, mitochondrial (rxn12990_c)
   Protoporphyrin <=> Heme  (cytosol)

98. acyl-CoA:malonyl-CoA C-acyltransferase (decarboxylating, oxoacyl- (rxn05017_c), EC 2.3.1.161
   Dihydromonacolin L => 11 NADPH + S-Adenosyl-L-methionine + Acetyl-CoA + 10 H+ + 8 Malonyl-CoA  (cytosol)

99. precorrin-6Y C5,15-methyltransferase (decarboxylating) (rxn04051_c), EC 2.1.1.132
   Cobalt-precorrin 6B + 2 S-Adenosyl-L-methionine <=> Cobalt-precorrin 8 + CO2 + 2 S-Adenosyl-homocysteine + H+  (cytosol)
   Genes: mif:Metin_0155 or metb:AW729_06750

100. S-adenosyl-L-methionine:rRNA (guanine-N2-)-methyltransferase (rxn07214_c), EC 2.1.1.171, 2.1.1.172, 2.1.1.173
   rRNA + S-Adenosyl-L-methionine <=> rRNA containing N2-methylguanine + S-Adenosyl-homocysteine  (cytosol)
   Genes: fnu:FN0907 or sor:SOR_0810 or lpav:PLANPX_2296 or hol:HORIV_24210 or dsf:UWK_00711 or sper:EW093_15790 or stv:V470_01205 or saca:FFV09_07745 or mif:Metin_1239 or tsg:HLK68_05520

101. S-Adenosyl-L-methionine:tRNA (guanine-N1-)-methyltransferase (rxn11548_c)
   S-Adenosyl-L-methionine + tRNA guanine <=> tRNA containing N1-methylguanine + S-Adenosyl-homocysteine + H+  (cytosol)
   Genes: bcv:Bcav_2537 or sor:SOR_0795

102. S-adenosyl-L-methionine:rRNA (guanine-N1-)-methyltransferase (rxn07213_c), EC 2.1.1.187, 2.1.1.188, 2.1.1.51
   S-Adenosyl-L-methionine + rRNA <=> rRNA containing N1-methylguanine + S-Adenosyl-homocysteine  (cytosol)
   Genes: sor:SOR_0124

103. Acetyl-Coa Carboxylase (Biotin-Dependent) (rxn34705_c), EC 6.4.1.2
   Carboxybiotin-carboxyl-carrier protein + Acetyl-CoA <=> Holo-[carboxylase] + Malonyl-CoA  (cytosol)
   Genes: sor:SOR_1598 or stv:V470_07820

104. biotin carboxylase (rxn34708_c), EC 6.3.4.14
   ATP + H2CO3 + Holo-[carboxylase] <=> ADP + Phosphate + H+ + Carboxybiotin-carboxyl-carrier protein  (cytosol)
   Genes: sor:SOR_1599

105. Phosphatidylglycerol synthase (n-C14:0) (rxn09109_c), EC 2.7.8.5
   CDP-1,2-ditetradecanoylglycerol + Glycerol-3-phosphate <=> Phosphatidylglycerophosphate ditetradecanoyl + CMP  (cytosol)

106. CDP diacylglycerol inositon 3-phosphatidyltransferase (rxn10737_c)
   L-Inositol + CDP-1,2-dihexadecanoylglycerol <=> 1-Phosphatidyl-myo-inositol + CMP + H+  (cytosol)

107. phospholipase C (rxn10633_c)
   H2O + 1-Phosphatidyl-myo-inositol <=> H+ + Inositol 1-phosphate + 1,2-Diacyl-sn-glycerol dihexadecanoyl  (cytosol)

108. palmitoyl-UDP-glucosyltransferase (monoglucosyl) (rxn10280_c)
   1,2-Diacyl-sn-glycerol dihexadecanoyl + UDP-glucose <=> Monoglucosyl-1,2 dipalmitoylglycerol + UDP  (cytosol)

109. palmitoyl-UDP-glucosyltransferase (diglucosyl) (rxn10271_c)
   UDP-glucose + Monoglucosyl-1,2 dipalmitoylglycerol <=> UDP + Diglucosyl-1,2 dipalmitoylglycerol  (cytosol)

110. Udp-N-Acetylmuramoyl-L-Alanyl-Gamma-D-Glutamyl-L-Lysyl-D-Alanyl-D-Alanine Carboxypeptidase (rxn06744_c), EC 3.4.17.8
   H2O + UDP-N-acetylmuramoyl-L-alanyl-D-glutamyl-L-lysyl-D-alanyl-D-alanine <=> UDP-N-acetylmuramoyl-L-alanyl-D-glutamyl-L-lysyl-D-alanine + D-Alanine  (cytosol)

111. UDP-N-acetylmuramoyl-L-alanyl-gamma-D-glutamyl-L-lysyl-D-alanyl-D-alanine carboxypeptidase (rxn14121_c)
   H2O + UDPMurAc(oyl-L-Ala-D-gamma-Glu-L-Lys-D-Ala-D-Ala) <=> D-Alanine + UDP-N-acetylmuramoyl-L-alanyl-D-glutamyl-L-lysyl-D-alanine  (cytosol)

112. Dihydroxy-acid dehydratase, mitochondrial (rxn13007_c)
   3-Methyl-2-oxobutanoate => 2-Oxo-3-hydroxyisovalerate  (cytosol)

113. RNA transcription (rna_rxn)
   0.5 CTP + 0.5 UTP + 2 ATP + 0.5 GTP + H2O => RNA transcription + 2 ADP + 2 Phosphate + PPi  (cytosol)

114. JM_Cre_739 (rxn34162_c)
   <=> ADP + GTP  (cytosol)

115. UDP-N-acetylmuramate:L-alanyl-gamma-D-glutamyl-meso-diaminopimelate ligase (rxn09358_c)
   L-alanine-D-glutamate-meso-2,6-diaminoheptanedioate + ATP + UDP-MurNAc <=> ADP + Phosphate + H+ + UDP-N-acetylmuramoyl-L-alanyl-D-gamma-glutamyl-meso-2-6-diaminopimelate  (cytosol)

116. myristoyl-UDP-glucosyltransferase (monoglucosyl) (rxn10281_c)
   UDP-glucose + 1,2-Diacyl-sn-glycerol ditetradecanoyl <=> Monoglucosyl-1,2 dimyristoylglycerol + UDP  (cytosol)

117. myristoyl-UDP-glucosyltransferase (diglucosyl) (rxn10272_c)
   UDP-glucose + Monoglucosyl-1,2 dimyristoylglycerol <=> Diglucosyl-1,2 dimyristoylglycerol + UDP  (cytosol)

118. Aminotransferase (rxn11204_c)
   L-Tryptophan + 4-methylthio 2-oxobutyrate => L-Methionine + p-hydroxyphenylpyruvate  (cytosol)

119. Urea Amidohydrolase (rxn31388_c)
   2 H2O + 2 Urea => 2 CO2 + 3 NH3  (cytosol)

120. DNA replication (dna_rxn)
   dATP + 0.5 dCTP + TTP + 0.5 dGTP + 4 ATP + H2O => DNA replication + 4 ADP + 4 Phosphate + PPi  (cytosol)

121. Peptidoglycan synthesis (peptidoglycan_rxn)
   Undecaprenyl-diphospho-N-acetylmuramoyl-(N-acetylglucosamine)-L-alanyl-gamma-D-glutamyl-L-lysyl-D-alanyl-D-alanine + Undecaprenyl-diphospho-N-acetylmuramoyl--N-acetylglucosamine-L-ala-D-glu-meso-2-6-diaminopimeloyl-D-ala-D-ala + 4 ATP + H2O => generic peptidoglycan (mass) + Bactoprenyl diphosphate + 0.5 D-Alanine + 4 ADP + 4 Phosphate  (cytosol)

122. L-alanyl-gamma-D-glutamyl-meso-diaminopimelate hydrolase (rxn08773_c)
   H2O + L-alanine-D-glutamate-meso-2,6-diaminoheptanedioate <=> meso-2,6-Diaminopimelate + L-alanine-D-glutamate  (cytosol)

123. rxn41598_c, EC 1.18.6.2
   N2 + 40 H2O + 40 ATP + 12 Reduced-ferredoxins <=> 3 H2 + 40 ADP + 40 Phosphate + 2 NH3 + 26 H+ + 12 Oxidized-ferredoxins  (cytosol)

124. Pyrroline-5-Carboxylic Acid Dehydrogenase (rxn22005_c), EC 1.5.1.12
   NAD(P)+ + 2 H2O + 1-Pyrroline-5-carboxylate <=> NADH-P-OR-NOP + L-Glutamate + H+  (cytosol)

125. rxn40941_c, EC 6.3.2.18
   Histamine + ATP + L-Glutamate => ADP + Phosphate + H+  (cytosol)

Genes: phh:AFB00_26510, mgos:DIU38_006105, sgo:SGO_1132, sor:SOR_0987, sor:SOR_0913, bob:GN304_01215, bvl:BF3285c1_0489, cfm:BJL90_12025, rpe:RPE_1761, fer:FNB15_04195, gur:Gura_3828, stv:V470_06600, spei:EHW89_05725, sor:SOR_1598, stv:V470_07820, strn:SNAG_0831, llm:llmg_2331, cni:Calni_0967, bbev:BBEV_1179, strn:SNAG_0602, stv:V470_07990, bbay:A4V04_10485, mgz:GCW_03610, tav:G4V39_07830, lsl:LSL_0123, stv:V470_04910, toh:BCB71_09540, mgry:MSR1_30490, sgw:D7D53_09595, stv:V470_08065, cgrn:4412665_01849, sgn:SGRA_0649, mif:Metin_0155, metb:AW729_06750, scp:HMPREF0833_10339, stv:V470_08735, dat:HRM2_10850, sor:SOR_1280, roc:HF520_08895, pdh:B9T62_09705, sor:SOR_1848, fnu:FN0907, sor:SOR_0810, lpav:PLANPX_2296, hol:HORIV_24210, dsf:UWK_00711, sper:EW093_15790, stv:V470_01205, saca:FFV09_07745, mif:Metin_1239, tsg:HLK68_05520, stv:V470_03900, aqt:FN924_14105, stv:V470_09685, stv:V470_03400, sgo:SGO_1351, sor:SOR_1023, papi:SG18_22490, rpc:RPC_0660, ssa:SSA_2046, sor:SOR_1184, strn:SNAG_1187, psf:PSE_3210, spv:SPH_2213, bcv:Bcav_2537, sor:SOR_0795, sor:SOR_0961, far:ABE41_012865, noh:G5V57_16060, nam:NAMH_1049, asoc:CB4_03438, tjr:TherJR_1765, afl:Aflv_1936, csq:CSCA_1240, sphn:BV902_20090, mev:Metev_1159, mac:MA_2445, pek:FFJ24_001360, efu:HMPREF0351_10963, sor:SOR_1679, sor:SOR_1680, stv:V470_07895, cbut:ATN24_10650, aoe:Clos_2439, std:SPPN_09835, thl:TEH_17920, dpm:FNV33_04275, stc:str2006, ssuy:YB51_3435, bcy:Bcer98_3449, aur:HMPREF9243_1865, stv:V470_04420, rum:CK1_05510, sgo:SGO_1486, sor:SOR_0699, alus:STSP2_02529, stv:V470_03170, pbor:BSF38_00473, bbt:BBta_1068, ara:Arad_3395, now:GBF35_11770, noa:BKM31_32915, strn:SNAG_0321, stv:V470_07495, stv:V470_04455, mhz:Metho_1483, stv:V470_02720, tur:AT726_07565, stv:V470_00180, sor:SOR_0818, lpw:LpgJCM5343_16820, ldb:Ldb2060, lga:LGAS_1750, ene:ENT_01630, sor:SOR_1599, kcr:Kcr_1605, nga:Ngar_c06000, strn:SNAG_0011, nmv:NITMOv2_1003, sor:SOR_0990, sor:SOR_0124, sqz:FQU76_28670, stv:V470_03010, fbt:D770_25305, lagg:B0E33_10030, vei:Veis_0353, rhj:HZY79_12550, stv:V470_04215, sor:SOR_0606